Pathway: Biosynthesis of nucleotide sugars - Chromobacterium paludis
KEGG pathway chrm01250
Organism: Chromobacterium paludis (Prokaryotes > Bacteria > Betaproteobacteria > Chromobacterium)
Genes are placed on KEGG's reference pathway by orthology. The organism may not use every step.
Class: Pathway map

UDP-MurNAc biosynthesis, Fru-6P => UDP-MurNAc (module M00995, complete in this genome)
1) D-Fructose 6-phosphate => D-Glucosamine 6-phosphate. L-Glutamine + D-Fructose 6-phosphate <=> L-Glutamate + D-Glucosamine 6-phosphate (R00768, EC 2.6.1.16). Catalysed by glutamine---fructose-6-phosphate transaminase (isomerizing): glmS (FYK34_15345), FYK34_15890.
2) D-Glucosamine 6-phosphate => alpha-D-Glucosamine 1-phosphate. alpha-D-Glucosamine 1-phosphate <=> D-Glucosamine 6-phosphate (R02060, EC 5.4.2.10). Catalysed by phosphoglucosamine mutase: glmM (FYK34_13755).
3) alpha-D-Glucosamine 1-phosphate => N-Acetyl-alpha-D-glucosamine 1-phosphate. Acetyl-CoA + alpha-D-Glucosamine 1-phosphate <=> CoA + N-Acetyl-alpha-D-glucosamine 1-phosphate (R05332, EC 2.3.1.157). Catalysed by bifunctional UDP-N-acetylglucosamine pyrophosphorylase / glucosamine-1-phosphate N-acetyltransferase: glmU (FYK34_15360).
4) N-Acetyl-alpha-D-glucosamine 1-phosphate => UDP-N-acetyl-alpha-D-glucosamine. UTP + N-Acetyl-alpha-D-glucosamine 1-phosphate <=> Diphosphate + UDP-N-acetyl-alpha-D-glucosamine (R00416, EC 2.7.7.23). Catalysed by bifunctional UDP-N-acetylglucosamine pyrophosphorylase / glucosamine-1-phosphate N-acetyltransferase: glmU.
5) UDP-N-acetyl-alpha-D-glucosamine => UDP-N-acetyl-3-(1-carboxyvinyl)-D-glucosamine. Phosphoenolpyruvate + UDP-N-acetyl-alpha-D-glucosamine <=> UDP-N-acetyl-3-(1-carboxyvinyl)-D-glucosamine + Orthophosphate (R00660, EC 2.5.1.7). Catalysed by UDP-N-acetylglucosamine 1-carboxyvinyltransferase: FYK34_14335, murA (FYK34_16415).
6) UDP-N-acetyl-3-(1-carboxyvinyl)-D-glucosamine => UDP-N-acetylmuramate. UDP-N-acetylmuramate + NAD+ <=> UDP-N-acetyl-3-(1-carboxyvinyl)-D-glucosamine + NADH + H+ (R03191, EC 1.3.1.98). Catalysed by UDP-N-acetylmuramate dehydrogenase: murB (FYK34_03085). Alternatively: UDP-N-acetylmuramate + NADP+ <=> UDP-N-acetyl-3-(1-carboxyvinyl)-D-glucosamine + NADPH + H+ (R03192, EC 1.3.1.98). Catalysed by UDP-N-acetylmuramate dehydrogenase: murB.

ADP-LDmanHep biosynthesis, sedoheptulose-7P => ADP-LDmanHep (module M00064, complete in this genome)
1) Sedoheptulose 7-phosphate <=> D-glycero-beta-D-manno-Heptose 7-phosphate (R05645, EC 5.3.1.28). Catalysed by D-sedoheptulose 7-phosphate isomerase: FYK34_15455, gmhA (FYK34_16855), FYK34_20165.
2) D-glycero-beta-D-manno-Heptose 7-phosphate => D-glycero-beta-D-manno-Heptose 1,7-bisphosphate. ATP + D-glycero-beta-D-manno-Heptose 7-phosphate <=> ADP + D-glycero-beta-D-manno-Heptose 1,7-bisphosphate (R05646, EC 2.7.1.167). Catalysed by D-glycero-beta-D-manno-heptose-7-phosphate kinase: rfaE1 (FYK34_09530).
3) D-glycero-beta-D-manno-Heptose 1,7-bisphosphate => D-glycero-beta-D-manno-Heptose 1-phosphate. D-glycero-beta-D-manno-Heptose 1,7-bisphosphate + H2O <=> D-glycero-beta-D-manno-Heptose 1-phosphate + Orthophosphate (R05647, EC 3.1.3.82). Catalysed by D-glycero-D-manno-heptose 1,7-bisphosphate phosphatase: gmhB (FYK34_03475).
4) D-glycero-beta-D-manno-Heptose 1-phosphate => ADP-D-glycero-beta-D-manno-heptose. ATP + D-glycero-beta-D-manno-Heptose 1-phosphate <=> Diphosphate + ADP-D-glycero-beta-D-manno-heptose (R05644, EC 2.7.7.70). Catalysed by D-glycero-beta-D-manno-heptose 1-phosphate adenylyltransferase: rfaE2 (FYK34_16210).
5) ADP-D-glycero-beta-D-manno-heptose <=> ADP-L-glycero-beta-D-manno-heptose (R05176, EC 5.1.3.20). Catalysed by ADP-L-glycero-D-manno-heptose 6-epimerase: rfaD (FYK34_09520).

CMP-KDO biosynthesis, ribulose-5P => CMP-KDO (module M00063, complete in this genome)
1) D-Ribulose 5-phosphate => D-Arabinose 5-phosphate. D-Arabinose 5-phosphate <=> D-Ribulose 5-phosphate (R01530, EC 5.3.1.13). Catalysed by arabinose-5-phosphate isomerase: FYK34_11020.
2) D-Arabinose 5-phosphate => 3-Deoxy-D-manno-octulosonate 8-phosphate. 3-Deoxy-D-manno-octulosonate 8-phosphate + Orthophosphate <=> Phosphoenolpyruvate + D-Arabinose 5-phosphate + H2O (R03254, EC 2.5.1.55). Catalysed by 2-dehydro-3-deoxyphosphooctonate aldolase (KDO 8-P synthase): kdsA (FYK34_05365), kdsA (FYK34_11670).
3) 3-Deoxy-D-manno-octulosonate 8-phosphate => 3-Deoxy-D-manno-octulosonate. 3-Deoxy-D-manno-octulosonate 8-phosphate + H2O <=> 3-Deoxy-D-manno-octulosonate + Orthophosphate (R03350, EC 3.1.3.45). Catalysed by 3-deoxy-D-manno-octulosonate 8-phosphate phosphatase (KDO 8-P phosphatase): FYK34_11025.
4) 3-Deoxy-D-manno-octulosonate => CMP-3-deoxy-D-manno-octulosonate. CTP + 3-Deoxy-D-manno-octulosonate <=> Diphosphate + CMP-3-deoxy-D-manno-octulosonate (R03351, EC 2.7.7.38). Catalysed by 3-deoxy-manno-octulosonate cytidylyltransferase (CMP-KDO synthetase): kdsB (FYK34_11105).

dTDP-L-Rha biosynthesis, Glc-1P => dTDP-L-Rha (module M00793, complete in this genome)
1) D-Glucose 1-phosphate => dTDP-glucose. dTTP + D-Glucose 1-phosphate <=> Diphosphate + dTDP-glucose (R02328, EC 2.7.7.24). Catalysed by glucose-1-phosphate thymidylyltransferase: rfbA (FYK34_20190).
2) dTDP-glucose => dTDP-4-oxo-6-deoxy-D-glucose. dTDP-glucose <=> dTDP-4-oxo-6-deoxy-D-glucose + H2O (R06513, EC 4.2.1.46). Catalysed by dTDP-glucose 4,6-dehydratase: rfbB (FYK34_00045), rfbB (FYK34_20200).
3) dTDP-4-oxo-6-deoxy-D-glucose <=> dTDP-4-dehydro-beta-L-rhamnose (R06514, EC 5.1.3.13). Catalysed by dTDP-4-dehydrorhamnose 3,5-epimerase: rfbC (FYK34_20185).
4) dTDP-4-dehydro-beta-L-rhamnose => dTDP-L-rhamnose. dTDP-L-rhamnose + NADP+ <=> dTDP-4-dehydro-beta-L-rhamnose + NADPH + H+ (R02777, EC 1.1.1.133). Catalysed by dTDP-4-dehydrorhamnose reductase: rfbD (FYK34_20195).

UDP-MurNAc biosynthesis, anhMurNAc => UDP-MurNAc (module M00996, complete in this genome)
1) 1,6-Anhydro-N-acetyl-beta-muramate => N-Acetylmuramic acid 6-phosphate. ATP + 1,6-Anhydro-N-acetyl-beta-muramate + H2O <=> ADP + N-Acetylmuramic acid 6-phosphate (R12755, EC 2.7.1.170). Catalysed by anhydro-N-acetylmuramic acid kinase: FYK34_06270.
2) N-Acetylmuramic acid 6-phosphate => N-Acetylmuramate. N-Acetylmuramic acid 6-phosphate + H2O <=> N-Acetylmuramate + Orthophosphate (R11785, EC 3.1.3.105). Catalysed by N-acetyl-D-muramate 6-phosphate phosphatase: FYK34_09795.
3) N-Acetylmuramate => N-Acetylmuramic acid alpha-1-phosphate. N-Acetylmuramate + ATP <=> N-Acetylmuramic acid alpha-1-phosphate + ADP (R11024, EC 2.7.1.221). Catalysed by N-acetylmuramate 1-kinase: FYK34_19140.
4) N-Acetylmuramic acid alpha-1-phosphate => UDP-N-acetylmuramate. N-Acetylmuramic acid alpha-1-phosphate + UTP <=> UDP-N-acetylmuramate + Diphosphate (R11025, EC 2.7.7.99). Catalysed by N-acetyl-alpha-D-muramate 1-phosphate uridylyltransferase: FYK34_19145.

UDP-Glc biosynthesis, Glc => UDP-Glc (module M00549, complete in this genome)
1) alpha-D-Glucose => alpha-D-Glucose 6-phosphate. ATP + alpha-D-Glucose <=> ADP + alpha-D-Glucose 6-phosphate (R01786, EC 2.7.1.2). Catalysed by glucokinase: FYK34_17930.
2) alpha-D-Glucose 6-phosphate => D-Glucose 1-phosphate. D-Glucose 1-phosphate <=> alpha-D-Glucose 6-phosphate (R00959, EC 5.4.2.2). Catalysed by phosphomannomutase / phosphoglucomutase: FYK34_08065.
3) D-Glucose 1-phosphate => UDP-glucose. UTP + D-Glucose 1-phosphate <=> Diphosphate + UDP-glucose (R00289, EC 2.7.7.9). Catalysed by UTP--glucose-1-phosphate uridylyltransferase: galU (FYK34_14190).

GDP-Man biosynthesis, Fru-6P => GDP-Man (module M01000, complete in this genome)
1) D-Fructose 6-phosphate <=> D-Mannose 6-phosphate. D-Mannose 6-phosphate <=> D-Fructose 6-phosphate (R00772, EC 5.3.1.8). Catalysed by mannose-1-phosphate guanylyltransferase / mannose-6-phosphate isomerase: FYK34_20065.
2) D-Mannose 6-phosphate <=> D-Mannose 1-phosphate (R01818, EC 5.4.2.8). Catalysed by phosphomannomutase / phosphoglucomutase: FYK34_08065.
3) D-Mannose 1-phosphate => GDP-mannose. GTP + D-Mannose 1-phosphate <=> Diphosphate + GDP-mannose (R00885, EC 2.7.7.13). Catalysed by mannose-1-phosphate guanylyltransferase / mannose-6-phosphate isomerase: FYK34_20065.

GDP-L-Fuc biosynthesis, GDP-Man => GDP-L-Fuc (module M01016, complete in this genome)
1) GDP-mannose => GDP-4-dehydro-6-deoxy-D-mannose. GDP-mannose <=> GDP-4-dehydro-6-deoxy-D-mannose + H2O (R00888, EC 4.2.1.47). Catalysed by GDPmannose 4,6-dehydratase: gmd (FYK34_20075).
2) GDP-4-dehydro-6-deoxy-D-mannose => GDP-L-fucose. GDP-L-fucose + NADP+ <=> GDP-4-dehydro-6-deoxy-D-mannose + NADPH + H+ (R05692, EC 1.1.1.271). Catalysed by GDP-L-fucose synthase: FYK34_20070.

CDP-Tyv biosynthesis, Glc-1P => CDP-Par => CDP-Tyv (module M01029, partly present)
1) D-Glucose 1-phosphate => CDP-glucose. CTP + D-Glucose 1-phosphate <=> Diphosphate + CDP-glucose (R00956, EC 2.7.7.33). Catalysed by glucose-1-phosphate cytidylyltransferase: rfbF (FYK34_20085).
2) CDP-glucose => CDP-4-dehydro-6-deoxy-D-glucose. CDP-glucose <=> CDP-4-dehydro-6-deoxy-D-glucose + H2O (R02426, EC 4.2.1.45). Catalysed by CDP-glucose 4,6-dehydratase: rfbG (FYK34_20090).
3) CDP-4-dehydro-6-deoxy-D-glucose => CDP-4-dehydro-3,6-dideoxy-D-glucose. CDP-4-dehydro-3,6-dideoxy-D-glucose + NAD+ + H2O <=> CDP-4-dehydro-6-deoxy-D-glucose + NADH + H+ (R03391, EC 1.17.1.1). Catalysed by CDP-4-dehydro-6-deoxyglucose reductase, E3: FYK34_13695, FYK34_20080; CDP-4-dehydro-6-deoxyglucose reductase, E1: rfbH (FYK34_20095). Alternatively: CDP-4-dehydro-3,6-dideoxy-D-glucose + NADP+ + H2O <=> CDP-4-dehydro-6-deoxy-D-glucose + NADPH + H+ (R03392, EC 1.17.1.1). Catalysed by CDP-4-dehydro-6-deoxyglucose reductase, E3: FYK34_13695, FYK34_20080; CDP-4-dehydro-6-deoxyglucose reductase, E1: rfbH.
4) CDP-4-dehydro-3,6-dideoxy-D-glucose => CDP-3,6-dideoxy-D-glucose. Reaction R04265. No gene is listed for this step.
5) CDP-3,6-dideoxy-D-glucose => CDP-3,6-dideoxy-D-mannose. Reaction R04266. No gene is listed for this step.

UDP-ManNAc3NAcA biosynthesis, UDP-GlcNAc => UDP-ManNAc3NAcA (module M01035, partly present)
1) UDP-N-acetyl-alpha-D-glucosamine => UDP-N-acetyl-2-amino-2-deoxy-D-glucuronate. UDP-N-acetyl-alpha-D-glucosamine + 2 NAD+ + H2O <=> UDP-N-acetyl-2-amino-2-deoxy-D-glucuronate + 2 NADH + 2 H+ (R00421, EC 1.1.1.136). Catalysed by UDP-N-acetyl-D-glucosamine dehydrogenase: FYK34_19600.
2) UDP-N-acetyl-2-amino-2-deoxy-D-glucuronate => UDP-2-acetamido-2-deoxy-alpha-D-ribo-hex-3-uluronate. UDP-N-acetyl-2-amino-2-deoxy-D-glucuronate + NAD+ <=> UDP-2-acetamido-2-deoxy-alpha-D-ribo-hex-3-uluronate + NADH + H+ (R10140, EC 1.1.1.335). Catalysed by UDP-N-acetyl-2-amino-2-deoxyglucuronate dehydrogenase: FYK34_19605.
3) UDP-2-acetamido-2-deoxy-alpha-D-ribo-hex-3-uluronate => UDP-2-acetamido-3-amino-2,3-dideoxy-alpha-D-glucuronate. UDP-2-acetamido-2-deoxy-alpha-D-ribo-hex-3-uluronate + L-Glutamate <=> UDP-2-acetamido-3-amino-2,3-dideoxy-alpha-D-glucuronate + 2-Oxoglutarate (R10141, EC 2.6.1.98). Catalysed by UDP-2-acetamido-2-deoxy-ribo-hexuluronate aminotransferase: FYK34_19620.
4) UDP-2-acetamido-3-amino-2,3-dideoxy-alpha-D-glucuronate => UDP-2,3-diacetamido-2,3-dideoxy-alpha-D-glucuronate. Acetyl-CoA + UDP-2-acetamido-3-amino-2,3-dideoxy-alpha-D-glucuronate <=> CoA + UDP-2,3-diacetamido-2,3-dideoxy-alpha-D-glucuronate (R10100, EC 2.3.1.201). Catalysed by UDP-2-acetamido-3-amino-2,3-dideoxy-glucuronate N-acetyltransferase: FYK34_19615.
5) UDP-2,3-diacetamido-2,3-dideoxy-alpha-D-glucuronate => UDP-2,3-diacetamido-2,3-dideoxy-alpha-D-mannuronate. Reaction R09600. No gene is listed for this step.

GDP-DDmanHep biosynthesis, sedoheptulose-7P => GDP-DDmanHep (module M01028, partly present)
1) Sedoheptulose 7-phosphate <=> D-glycero-alpha-D-manno-Heptose 7-phosphate (R09769, EC 5.3.1.28). Catalysed by D-sedoheptulose 7-phosphate isomerase: FYK34_15455, gmhA, FYK34_20165.
2) D-glycero-alpha-D-manno-Heptose 7-phosphate => D-glycero-alpha-D-manno-Heptose 1,7-bisphosphate. D-glycero-alpha-D-manno-Heptose 7-phosphate + ATP <=> D-glycero-alpha-D-manno-Heptose 1,7-bisphosphate + ADP (R09770, EC 2.7.1.168). Catalysed by D-glycero-alpha-D-manno-heptose-7-phosphate kinase: FYK34_20160.
3) D-glycero-alpha-D-manno-Heptose 1,7-bisphosphate => D-glycero-alpha-D-manno-Heptose 1-phosphate. D-glycero-alpha-D-manno-Heptose 1,7-bisphosphate + H2O <=> D-glycero-alpha-D-manno-Heptose 1-phosphate + Orthophosphate (R09771, EC 3.1.3.83). Catalysed by D-glycero-D-manno-heptose 1,7-bisphosphate phosphatase: gmhB.
4) D-glycero-alpha-D-manno-Heptose 1-phosphate => GDP-D-glycero-alpha-D-manno-heptose. Reaction R09772. No gene is listed for this step.

Further reactions
- UDP-N-acetyl-alpha-D-glucosamine => UDP-2-acetamido-4-dehydro-2,6-dideoxyglucose. UDP-N-acetyl-alpha-D-glucosamine <=> UDP-2-acetamido-4-dehydro-2,6-dideoxyglucose + H2O (R10266, EC 4.2.1.135). Catalysed by UDP-N-acetylglucosamine 4,6-dehydratase: FYK34_19670.
- dTDP-4-oxo-6-deoxy-D-glucose => dTDP-4-amino-4,6-dideoxy-D-galactose. dTDP-4-amino-4,6-dideoxy-D-galactose + 2-Oxoglutarate <=> dTDP-4-oxo-6-deoxy-D-glucose + L-Glutamate (R04438, EC 2.6.1.59). Catalysed by dTDP-4-amino-4,6-dideoxygalactose transaminase: rffA (FYK34_14115).
- UDP-glucose => UDP-glucuronate. UDP-glucose + H2O + 2 NAD+ <=> UDP-glucuronate + 2 NADH + 2 H+ (R00286, EC 1.1.1.22). Catalysed by UDPglucose 6-dehydrogenase: FYK34_09535.
- UDP-glucose <=> UDP-alpha-D-galactose (R00291, EC 5.1.3.2). Catalysed by UDP-glucose 4-epimerase: galE (FYK34_15925), FYK34_20145.
- alpha-D-Glucose 6-phosphate <=> D-Fructose 6-phosphate (R13199, EC 5.3.1.9). Catalysed by glucose-6-phosphate isomerase: FYK34_07335, FYK34_17920.
- N-Acetyl-D-glucosamine => N-Acetyl-alpha-D-glucosamine 1-phosphate. N-Acetyl-D-glucosamine + ATP <=> N-Acetyl-alpha-D-glucosamine 1-phosphate + ADP (R08968, EC 2.7.1.162, 2.7.1.-). Catalysed by N-acetylmuramate 1-kinase: FYK34_19140.

Modules complete in this genome
- CMP-KDO biosynthesis, ribulose-5P => CMP-KDO (M00063)
- ADP-LDmanHep biosynthesis, sedoheptulose-7P => ADP-LDmanHep (M00064)
- UDP-Glc biosynthesis, Glc => UDP-Glc (M00549)
- dTDP-L-Rha biosynthesis, Glc-1P => dTDP-L-Rha (M00793)
- UDP-GlcNAc biosynthesis, prokaryotes, Fru-6P => UDP-GlcNAc (M00909)
- UDP-MurNAc biosynthesis, Fru-6P => UDP-MurNAc (M00995)
- GDP-L-Fuc biosynthesis, GDP-Man => GDP-L-Fuc (M01016)
- UDP-MurNAc biosynthesis, anhMurNAc => UDP-MurNAc (M00996)
- GDP-Man biosynthesis, Fru-6P => GDP-Man (M01000)
